Riboflavin metabolism in Clostridium stercorarium subsp. stercorarium (strain ATCC 35414 / DSM 8532 / NCIMB 11754)
Subsystem of Path2Models BMID000000142700, a genome-scale metabolic model of Clostridium stercorarium subsp. stercorarium (strain ATCC 35414 / DSM 8532 / NCIMB 11754). It holds 3 reactions and 1 gene.
The model assigns no subsystems; reactions are grouped by the KEGG pathway of their KEGG reaction, so a group may be only a fragment of its pathway. Arrows are two-way because the pipeline did not curate directions.

1. ATP:FMN adenylyltransferase, EC 2.7.7.2
   H(+) + ATP + flavin mononucleotide <-> diphosphate(3-) + FAD  (intracellular)
   Genes: Clst_1044

2. ATP:riboflavin 5'-phosphotransferase, EC 2.7.1.26
   H(+) + flavin mononucleotide + ADP <-> riboflavin + ATP  (intracellular)
   Genes: Clst_1044

3. CTP:riboflavin 5'-phosphotransferase, EC 2.7.1.161
   H(+) + CDP + flavin mononucleotide <-> riboflavin + CTP(3-)  (intracellular)
   Genes: Clst_1044